Path2Models BMID000000142416: Lysine degradation
Organism: Listeria monocytogenes FSL R2-561
2 reactions and 2 genes.
The model assigns no subsystems; reactions are grouped by the KEGG pathway of their KEGG reaction, so a group may be only a fragment of its pathway. Arrows are two-way because the pipeline did not curate directions.

1. Acetyl-CoA:acetyl-CoA C-acetyltransferase (MNXR341_i), EC 2.3.1.16, 2.3.1.9
   CoA + acetoacetyl-CoA(4-) <-> 2 acetyl-CoA(4-)  (intracellular)
   Genes: LMKG_00801

2. D-Lysine:2-oxocarboxylate aminotransferase (MNXR15177_i), EC 2.6.1.21
   a 2-oxocarboxylate + D-lysinium(1+) <-> a D-amino acid + 6-amino-2-oxohexanoic acid zwitterion  (intracellular)
   Genes: LMKG_00581

Genes: LMKG_00801, LMKG_00581